Path2Models BMID000000140241: Ubiquinone and other terpenoid-quinone biosynthesis
Organism: Syntrophus aciditrophicus (strain SB)
14 reactions and 19 genes.
The model assigns no subsystems; reactions are grouped by the KEGG pathway of their KEGG reaction, so a group may be only a fragment of its pathway. Arrows are two-way because the pipeline did not curate directions.

reaction | equation | compartment | EC | gene rule | PMID
MNXR32993_i: 4-(2-carboxyphenyl)-4-oxobutanoyl-CoA dehydratase (cyclizing) | H2O + 1,4-dihydroxy-2-naphthoyl-CoA(4-) <=> H(+) + 4-(2'-carboxyphenyl)-4-oxobutyryl-CoA | intracellular | 4.1.3.36 | SYN_02400 or MetaCyc_GHXT_2926_MONOMER | -
MNXR33936_i: O-Succinylbenzoate:CoA ligase (AMP-forming) | diphosphate(3-) + AMP + 4-(2'-carboxyphenyl)-4-oxobutyryl-CoA <=> CoA + 2-succinatobenzoate + ATP | intracellular | 6.2.1.26 | SYN_02620 or MetaCyc_GHXT_2874_MONOMER | -
MNXR4945_i: (1R,6R)-6-hydroxy-2-succinylcyclohexa-2,4-diene-1-carboxylate hydrolyase (2-succinylbenzoate-forming) | 2-succinatobenzoate + H2O <=> (1R,6R)-2-(3-carboxylatopropanoyl)-6-hydroxycyclohexa-2,4-diene-1-carboxylate | intracellular | 4.2.1.113 | SYN_02619 or MetaCyc_GHXT_2875_MONOMER | -
MNXR57288_i: 2-succinyl-6-hydroxy-2,4-cyclohexadiene-1-carboxylate synthase | (1R,6R)-2-(3-carboxylatopropanoyl)-6-hydroxycyclohexa-2,4-diene-1-carboxylate + pyruvate <=> 2-succinyl-5-enolpyruvyl-6-hydroxy-3-cyclohexene-1-carboxylate | intracellular | 4.2.99.20 | SYN_02621 or MetaCyc_GHXT_2927_MONOMER | -
MNXR57284_i: 2-succinyl-5-enolpyruvyl-6-hydroxy-3-cyclohexene-1-carboxylate synthase | H(+) + 2-oxoglutarate + isochorismate(2-) <=> CO(2) + 2-succinyl-5-enolpyruvyl-6-hydroxy-3-cyclohexene-1-carboxylate | intracellular | 2.2.1.9 | SYN_02399 or MetaCyc_GHXT_2927_MONOMER | -
MNXR59899_i: all-trans-polyprenyl diphosphate:1,4-dihydroxy-2-naphthoate polyprenyltransferase | 1,4-dihydroxy-2-naphthoate + all-trans-Octaprenyl diphosphate <=> diphosphate(3-) + CO(2) + 2-Demethylmenaquinone | intracellular | 2.5.1.74 | SYN_00445 or SYN_02527 or SYN_02622 | -
MNXR59755_i: S-adenosyl-L-methione:demethylmenaquinone methyltransferase | H(+) + S-adenosyl-L-homocysteine + Menaquinone <=> S-adenosyl-L-methionine + 2-Demethylmenaquinone | intracellular | 2.1.1.163 | SYN_00297 | -
MNXR60302_i: R06859 | H(+) + Phylloquinone + S-adenosyl-L-homocysteine <=> S-adenosyl-L-methionine + demethylphylloquinone | intracellular | 2.1.1.163 | SYN_00297 | -
MNXR60301_i: R06858 | 1,4-dihydroxy-2-naphthoate + Phytyl diphosphate <=> diphosphate(3-) + CO(2) + demethylphylloquinone | intracellular | 2.5.1.- | SYN_00445 or SYN_02527 or SYN_02622 | -
MNXR60917_i: R08774 | S-adenosyl-L-homocysteine + 2-Polyprenyl-3-methyl-6-methoxy-1,4-benzoquinone <=> S-adenosyl-L-methionine + 2-Polyprenyl-6-methoxy-1,4-benzoquinone | intracellular | 2.1.1.201 | SYN_00297 | -
MNXR56039_i: methyltransferase | H(+) + S-adenosyl-L-homocysteine + 2-Octaprenyl-3-methyl-6-methoxy-1,4-benzoquinone <=> S-adenosyl-L-methionine + 6-methoxy-2-octaprenyl-1,4-benzoquinone | intracellular | 2.1.1.163, 2.1.1.201 | SYN_00297 | -
MNXR3070_i: chorismate hydroxymutase | chorismate(2-) <=> isochorismate(2-) | intracellular | 5.4.4.2, 5.4.99.6 | SYN_02398 or MetaCyc_GHXT_2928_MONOMER | -
MNXR32524_i: L-tyrosine:2-oxoglutarate aminotransferase | 2-oxoglutarate + L-tyrosine zwitterion <=> 3-(4-hydroxyphenyl)pyruvate + L-glutamate | intracellular | 2.6.1.1, 2.6.1.5, 2.6.1.57, 2.6.1.9 | SYN_00908 or SYN_02937 or SYN_01164 or SYN_01517 | -
MNXR9109_i: 1,4-dihydroxy-2-naphthoyl-CoA hydrolase | H2O + 1,4-dihydroxy-2-naphthoyl-CoA(4-) <=> H(+) + CoA + 1,4-dihydroxy-2-naphthoate | intracellular | 3.1.2.28 | - | -